One subsystem of Path2Models BMID000000140523, a genome-scale metabolic model of Corynebacterium diphtheriae (strain ATCC 27012 / C7 (beta)): 8 reactions and 11 genes.
The model assigns no subsystems; reactions are grouped by the KEGG pathway of their KEGG reaction, so a group may be only a fragment of its pathway. Arrows are two-way because the pipeline did not curate directions.

- H(+) + AMP + Holo-[carboxylase] <=> biotinyl-5'-AMP + Apo-[carboxylase] in the intracellular. Biotinyl-5'-AMP:apo-[carboxylase] ligase (AMP-forming) (EC 6.3.4.10, 6.3.4.11, 6.3.4.15, 6.3.4.9), encoded by CDC7B_0616. KEGG R05145.
- H(+) + ATP + biotin <=> diphosphate(3-) + biotinyl-5'-AMP in the intracellular. biotin:CoA ligase (AMP-forming) (EC 6.2.1.11, 6.3.4.10, 6.3.4.11, 6.3.4.15, 6.3.4.9), encoded by CDC7B_0616. KEGG R01074.
- diphosphate(3-) + AMP + pimeloyl-CoA(5-) <=> CoA + pimelate(2-) + ATP in the intracellular. 6-Carboxyhyxanoate:CoA ligase (AMP-forming) (EC 6.2.1.14), encoded by MetaCyc_GHGE_1421_MONOMER. KEGG R03209.
- 2 H(+) + dethiobiotin(1-) + 2 S-adenosyl-L-methionine + 2 e(-) + a sulfur acceptor <=> biotin + 2 5'-deoxyadenosine + 2 L-methionine zwitterion in the intracellular. dethiobiotin:sulfur sulfurtransferase (EC 2.8.1.6), encoded by CDC7B_0068 or CDC7B_1046. KEGG R01078.
- 3 H(+) + dethiobiotin(1-) + ADP + phosphate <=> 7,8-diaminononanoate cation + CO(2) + ATP in the intracellular. 7,8-Diaminononanoate:carbon-dioxide cyclo-ligase (EC 6.3.3.3), encoded by CDC7B_1185 or CDC7B_1189 or MetaCyc_GHGE_1219_MONOMER or MetaCyc_GHGE_1223_MONOMER. KEGG R03182.
- H(+) + L-alanine zwitterion + pimeloyl-CoA(5-) <=> 8-amino-7-oxononanoic acid zwitterion + CoA + CO(2) in the intracellular. 6-Carboxyhexanoyl-CoA:L-alanine C-carboxyhexanoyltransferase (decarboxylating) (EC 2.3.1.47), encoded by CDC7B_1386. KEGG R03210.
- 8-amino-7-oxononanoic acid zwitterion + S-adenosyl-L-methionine <=> 7,8-diaminononanoate cation + S-adenosyl-4-methylthio-2-oxobutanoate in the intracellular. S-Adenosyl-L-methionine:8-amino-7-oxononanoate aminotransferase (EC 2.6.1.62), encoded by CDC7B_1188 or MetaCyc_GHGE_1222_MONOMER. KEGG R03231.
- 8-amino-7-oxononanoic acid zwitterion + CO(2) + holo-[acyl-carrier protein] <=> Pimelyl-[acyl-carrier protein] + L-alanine zwitterion in the intracellular. RXN-11484.c (EC 2.3.1.47), encoded by CDC7B_1386. KEGG R10124.

Genes: CDC7B_0616, CDC7B_0068, CDC7B_1046, CDC7B_1185, CDC7B_1189, MetaCyc_GHGE_1219_MONOMER, MetaCyc_GHGE_1223_MONOMER, CDC7B_1188, MetaCyc_GHGE_1222_MONOMER, CDC7B_1386, MetaCyc_GHGE_1421_MONOMER

Subsystem: Biotin metabolism